Organism: Saccharomyces cerevisiae
Category: Metabolite Pathway / Metabolic

Summary
The biosynthesis of cardiolipin (CL) begins in the endoplasmic reticulum. Glycerone phosphate interacts with an NADPH resulting in the release of NADP and glycerol 3-phosphate. Glycerol 3-phosphate reacts with glycerol-3-phosphate O-acyltransferase resulting in the release of 1-acyl-sn-glycerol 3-phosphate (lysophosphatidic acid or LysoPA). The resulting compound reacts with an acyl-CoA via lysophosphatidate acyltransferase, resulting in the release of a phosphatidic acid (PA or 1,2-diacyl-sn-glycerol 3-phosphate). Phosphatidic acid is transported to the mitochondrial outer membrane. Once in, it gets transported into the mitochondrial inner membrane. The phosphatidic acid reacts with cytidine triphosphate through a phosphatidate cytidyltransferase resulting in the release of a CDP-diacylglycerol (CDP-DG). The resulting compound reacts with a glycerol 3-phosphate through a CDP-diacylglycerol-glycerol-3-phosphate 3-phosphatidyltransferase resulting in the release of cytidine monophosphate and phosphatidylglycerophosphate (PGP). PGP reacts with phosphatidylglycerophosphatase GEP4 resulting in the release of phosphatidylglycerol (PG). PG reacts with a CDP-DG through a cardiolipin synthase resulting in the release of CL and cytidine monophosphate. Cardiolipin remodelling begins with the removal of an acyl chain to form 1-monolysocardiolipin (1-MLCL) via the lipase Cld1p. This is followed by the enzyme Taz1p transferring an acyl chain from a phospholipid (e.g. phosphatidylcholine) to reform cardiolipin.

Proteins
Glycerol-3-phosphate O-acyltransferase 2 (GPT2, P36148); Glycerol-3-phosphate O-acyltransferase 1 (SCT1, P32784); acyl-CoA:lyso-phospholipid acyltransferase (ALE1, Q08548); Probable 1-acyl-sn-glycerol-3-phosphate acyltransferase (SLC1, P33333); Lipase 4 (TGL4, P36165); Lysophosphatidic acid:oleoyl-CoA acyltransferase 1 (LOA1, Q06508); Lipase 5 (TGL5, Q12043); CDP-diacylglycerol--glycerol-3-phosphate 3-phosphatidyltransferase (PGS1, P25578); Phosphatidate cytidylyltransferase, mitochondrial (TAM41, P53230); Phosphatidylglycerophosphatase GEP4, mitochondrial (GEP4, P38812); Protein UPS1, mitochondrial (UPS1, Q05776); Mitochondrial distribution and morphology protein 34 (MDM34, P53083); Phosphatidate cytidylyltransferase (CDS1, P38221); Mitochondrial distribution and morphology protein 35 (MDM35, O60200); Maintenance of mitochondrial morphology protein 1 (MMM1, P41800); Mitochondrial distribution and morphology protein 10 (MDM10, P18409); Mitochondrial distribution and morphology protein 12 (MDM12, Q92328); Cardiolipin synthase (CMP-forming) (CRD1, Q07560); lipase Cldp1 (CENPK1137D_3078, N1P9W4); transacylase Taz1p (CENPK1137D_1833, N1NWI7)

Metabolites
(2E)-Hexadecenoyl-CoA; 1-MLCL(0:0/16:0/16:0/16:0); 1-palmitoylglycerol 3-phosphate; 2-MLCL(16:0/16:0/16:0/0:0); CDP-DG(12:0/14:1(11Z)); CDP-DG(16:0/18:1(11Z)); CL(12:0/14:1(11Z)/16:0/18:1(11Z)); Coenzyme A; Cytidine monophosphate; Cytidine triphosphate; Glycerol 3-phosphate; Glycerone phosphate; Hydrogen Ion; NADP; NADPH; PA(12:0/14:1(11Z)); PG(16:0/16:0); PGP(16:0/16:0); Palmityl-CoA; Phosphate; Pyrophosphate; Water

Reactions and transport
1. Hydrogen Ion + Glycerone phosphate + NADPH => NADP + Glycerol 3-phosphate
2. (2E)-Hexadecenoyl-CoA + Glycerol 3-phosphate => Coenzyme A + 1-palmitoylglycerol 3-phosphate; enzyme: Glycerol-3-phosphate O-acyltransferase (GPT2, SCT1)
3. Palmityl-CoA + 1-palmitoylglycerol 3-phosphate => Coenzyme A + PA(12:0/14:1(11Z)); enzyme: oleoyl-CoA: lysophosphatidate acyltransferase (LOA1, ALE1, TGL4, SLC1, TGL5)
4. Transport: PA(12:0/14:1(11Z)) [Endoplasmic Reticulum] => PA(12:0/14:1(11Z)) [Mitochondrial Outer Membrane]; transporter: ERMES COMPLEX (MMM1, MDM12, MDM10, MDM34)
5. Transport: PA(12:0/14:1(11Z)) [Mitochondrial Outer Membrane] => PA(12:0/14:1(11Z)) [Inner Membrane]; transporter: Ups1/Mdm35p heterodimer (UPS1, MDM35)
6. PA(12:0/14:1(11Z)) + Cytidine triphosphate + Hydrogen Ion => CDP-DG(12:0/14:1(11Z)) + Pyrophosphate; enzyme: Phosphatidate cytidylyltransferase (CDS1, TAM41); EC 2.7.7.41
7. CDP-DG(12:0/14:1(11Z)) + Glycerol 3-phosphate => Cytidine monophosphate + PGP(16:0/16:0) + Hydrogen Ion; enzyme: CDP-diacylglycerol--glycerol-3-phosphate 3-phosphatidyltransferase (PGS1); EC 2.7.8.5
8. Water + PGP(16:0/16:0) => PG(16:0/16:0) + Phosphate; enzyme: Phosphatidylglycerophosphatase GEP4, mitochondrial (GEP4); EC 3.1.3.27
9. PG(16:0/16:0) + CDP-DG(16:0/18:1(11Z)) => Cytidine monophosphate + Hydrogen Ion + CL(12:0/14:1(11Z)/16:0/18:1(11Z)); enzyme: Cardiolipin synthase (CMP-forming) (CRD1); EC 2.7.8.41
10. CL(12:0/14:1(11Z)/16:0/18:1(11Z)) => CL(12:0/14:1(11Z)/16:0/18:1(11Z)) (the change is not specified)
11. CL(12:0/14:1(11Z)/16:0/18:1(11Z)) => 1-MLCL(0:0/16:0/16:0/16:0); enzyme: lipase Cldp1 (CENPK1137D_3078)
12. 1-MLCL(0:0/16:0/16:0/16:0) => 2-MLCL(16:0/16:0/16:0/0:0)
13. 2-MLCL(16:0/16:0/16:0/0:0) => 2-MLCL(16:0/16:0/16:0/0:0) (the change is not specified)
14. 2-MLCL(16:0/16:0/16:0/0:0) => CL(12:0/14:1(11Z)/16:0/18:1(11Z)); enzyme: transacylase Taz1p (CENPK1137D_1833)

References
PMID 8196651, PMID 7961476, PMID 15210723, PMID 7476212, PMID 8789261, PMID 9169874, PMID 11544256, PMID 8196765, PMID 24374639, PMID 7608137, PMID 1332308, PMID 8972579, PMID 8203164

Pathway: Cardiolipin Biosynthesis CL(12:0/14:1(11Z)/16:0/18:1(11Z)) (SMP0005620, PW006418)